One subsystem of 265669.9 (emmamglass/PATHGENN), a genome-scale metabolic model of Listeria monocytogenes serotype 4b str. F2365: 5 reactions and 10 genes.
The model file names no subsystems; reactions are grouped by the subsystem or pathway that their identifiers have in BiGG, VMH, KEGG or MetaCyc, so a group may be only a fragment of its pathway.
Gene identifiers with a prefix, such as lmf:LMOf2365_1516, appear to be sequence matches in KEGG and can belong to other species.

- 5-Fluorouridine + ATP <=> 5-Fluorouridine monophosphate + ADP + H+ in the cytosol. ATP:5-fluorouridine 5'-phosphotransferase (EC 2.7.1.48), encoded by lmf:LMOf2365_1516.
- 6-Thioinosine 5'-monophosphate + H2O + NAD <=> 6-Thioxanthine 5'-monophosphate + NADH + H+ in the cytosol. 6-thioinosine 5'-monophosphate:NAD+ oxidoreductase (EC 1.1.1.205), encoded by lmo:lmo2758 or kcr:Kcr_1078 or halp:DOS48_04445 or lmf:LMOf2365_0150.
- H2O + ATP + L-Glutamine + 6-Thioxanthine 5'-monophosphate <=> 6-Thioguanosine monophosphate + PPi + AMP + L-Glutamate + 3 H+ in the cytosol. 6-Thioxanthine 5'-Monophosphate:L-Glutamine Amido-Ligase (Amp-Forming) (EC 6.3.5.2), encoded by lpp:lpp2859 or lmf:LMOf2365_1110.
- 5'-Deoxy-5-fluorocytidine + H2O + H+ <=> Doxifluridine + NH3 in the cytosol. 5'-deoxy-5-fluorocytidine aminohydrolase (EC 3.5.4.5), encoded by lmo:lmo1463 or sagp:V193_04415.
- Floxuridine + ATP <=> 5-Fluorodeoxyuridine monophosphate + ADP + H+ in the cytosol. ATP:5-fluorodeoxyuridine 5'-phosphotransferase (EC 2.7.1.21), encoded by lmf:LMOf2365_2517.

Genes: lmf:LMOf2365_1516, lmo:lmo2758, kcr:Kcr_1078, halp:DOS48_04445, lmf:LMOf2365_0150, lmo:lmo1463, sagp:V193_04415, lmf:LMOf2365_2517, lpp:lpp2859, lmf:LMOf2365_1110

Subsystem: Drug metabolism - other enzymes